# Biosynthesis of secondary metabolites - Aquirufa lenticrescens (part 2 of 2)
KEGG pathway alen01110
Organism: Aquirufa lenticrescens (Prokaryotes > Bacteria > Bacteroidota > Aquirufa)
Projected from a reference pathway through KEGG orthologs, so not all of it need apply to this organism.

Further reactions
- L-Serine <=> O-Acetyl-L-serine. L-Serine + Acetyl-CoA <=> O-Acetyl-L-serine + CoA (R00586, EC 2.3.1.30). Catalysed by serine O-acetyltransferase: G9X62_06650.
- alpha-Carotene <=> Zeinoxanthin. alpha-Carotene + 2 Reduced ferredoxin + H+ + Oxygen <=> Zeinoxanthin + 2 Oxidized ferredoxin + H2O (R07530, EC 1.14.15.24). Catalysed by beta-carotene 3-hydroxylase: G9X62_06835.
- L-Arogenate <=> L-Phenylalanine. L-Arogenate <=> L-Phenylalanine + H2O + CO2 (R00691, EC 4.2.1.51). Catalysed by chorismate mutase / prephenate dehydratase: pheA.
- trans,trans-Farnesyl diphosphate <=> di-trans,poly-cis-Undecaprenyl diphosphate. trans,trans-Farnesyl diphosphate + 8 Isopentenyl diphosphate <=> di-trans,poly-cis-Undecaprenyl diphosphate + 8 Diphosphate (R06447, EC 2.5.1.31). Catalysed by undecaprenyl diphosphate synthase: G9X62_03415.
- trans,trans-Farnesyl diphosphate <=> all-trans-Octaprenyl diphosphate. trans,trans-Farnesyl diphosphate + 5 Isopentenyl diphosphate <=> all-trans-Octaprenyl diphosphate + 5 Diphosphate (R09248, EC 2.5.1.90). Catalysed by octaprenyl-diphosphate synthase: G9X62_08030.
- Acyl-carrier protein + Malonyl-CoA <=> Malonyl-[acyl-carrier protein]. Malonyl-CoA + Acyl-carrier protein <=> CoA + Malonyl-[acyl-carrier protein] (R01626, EC 2.3.1.39). Catalysed by [acyl-carrier-protein] S-malonyltransferase: fabD (G9X62_03645).
- Acetyl-CoA <=> Malonyl-CoA. ATP + Acetyl-CoA + HCO3- <=> ADP + Orthophosphate + Malonyl-CoA (R00742, EC 6.4.1.2). Catalysed by acetyl-CoA carboxylase, biotin carboxylase subunit: accC (G9X62_02365); acetyl-CoA carboxylase carboxyl transferase subunit alpha: G9X62_10795; acetyl-CoA carboxylase carboxyl transferase subunit beta: G9X62_02225; acetyl-CoA carboxylase biotin carboxyl carrier protein: accB (G9X62_02370).
- Acetaldehyde <=> Acetate. Acetaldehyde + NAD+ + H2O <=> Acetate + NADH + H+ (R00710, EC 1.2.1.3). Catalysed by aldehyde dehydrogenase (NAD+): G9X62_10160.
- Acetate <=> Acetyl-CoA. ATP + Acetate + CoA <=> AMP + Diphosphate + Acetyl-CoA (R00235, EC 6.2.1.1). Catalysed by acetyl-CoA synthetase: acs (G9X62_08905).
- Propanoyl-CoA + Acetyl-CoA <=> 2-Methylacetoacetyl-CoA. Propanoyl-CoA + Acetyl-CoA <=> CoA + 2-Methylacetoacetyl-CoA (R00927, EC 2.3.1.16). Catalysed by acetyl-CoA acyltransferase: G9X62_07520.
- Malonyl-CoA <=> Dodecanoyl-[acyl-carrier protein]. Malonyl-CoA + Acetyl-CoA <=> Dodecanoyl-[acyl-carrier protein] (R11671). Catalysed by 3-oxoacyl-[acyl-carrier protein] reductase: fabG (G9X62_10865); [acyl-carrier-protein] S-malonyltransferase: fabD.
- L-Aspartate <=> Oxaloacetate. L-Aspartate + 2-Oxoglutarate <=> Oxaloacetate + L-Glutamate (R00355, EC 2.6.1.1). Catalysed by aspartate aminotransferase: G9X62_01735.
- Pyruvate <=> Phosphoenolpyruvate. ATP + Pyruvate <=> ADP + Phosphoenolpyruvate (R00200, EC 2.7.1.40). Catalysed by pyruvate kinase: pyk (G9X62_07860).
- Pyruvate <=> Acetyl-CoA. Pyruvate + CoA + NAD+ <=> Acetyl-CoA + CO2 + NADH + H+ (R00209, EC 1.2.1.104). Catalysed by pyruvate dehydrogenase E1 component subunit alpha: pdhA (G9X62_04750); pyruvate dehydrogenase E1 component subunit beta: G9X62_03485; dihydrolipoyl dehydrogenase: lpdA; pyruvate dehydrogenase E2 component (dihydrolipoyllysine-residue acetyltransferase): G9X62_10700.
- Sinapyl alcohol <=> Syringyl lignin (R03919, EC 1.11.1.21). Catalysed by catalase-peroxidase: katG (G9X62_05965).
- L-Tyrosine <=> 3-(4-Hydroxyphenyl)pyruvate. L-Tyrosine + 2-Oxoglutarate <=> 3-(4-Hydroxyphenyl)pyruvate + L-Glutamate (R00734, EC 2.6.1.1, 2.6.1.9). Catalysed by aspartate aminotransferase: G9X62_01735; histidinol-phosphate aminotransferase: hisC.
- Coniferyl alcohol <=> Guaiacyl lignin (R02596, EC 1.11.1.21). Catalysed by catalase-peroxidase: katG.
- 4-Coumaryl alcohol <=> p-Hydroxyphenyl lignin (R04007, EC 1.11.1.21). Catalysed by catalase-peroxidase: katG.
- Dimethylallyl diphosphate <=> tRNA containing 6-isopentenyladenosine. Dimethylallyl diphosphate + tRNA adenine <=> Diphosphate + tRNA containing 6-isopentenyladenosine (R01122, EC 2.5.1.75). Catalysed by tRNA dimethylallyltransferase: G9X62_00205, miaA (G9X62_08930).
- Phenazine-1-carboxylate <=> 1-Hydroxyphenazine. Phenazine-1-carboxylate + NADH + Oxygen + H+ <=> 1-Hydroxyphenazine + NAD+ + CO2 + H2O (R11578, EC 1.14.13.218). Catalysed by 5-methylphenazine-1-carboxylate 1-monooxygenase: G9X62_06085.
- L-Valine <=> 3-Methyl-2-oxobutanoic acid. L-Valine + Pyruvate <=> 3-Methyl-2-oxobutanoic acid + L-Alanine (R01215, EC 2.6.1.66). Catalysed by alanine-synthesizing transaminase: G9X62_10525.
- 2-Oxoglutarate <=> Succinyl-CoA. 2-Oxoglutarate + CoA + NAD+ <=> Succinyl-CoA + CO2 + NADH + H+ (R08549, EC 1.2.1.105). Catalysed by 2-oxoglutarate dehydrogenase E1 component: G9X62_08765; dihydrolipoyl dehydrogenase: lpdA; 2-oxoglutarate dehydrogenase E2 component (dihydrolipoamide succinyltransferase): odhB (G9X62_08770), G9X62_10000.
- L-Glutamate <=> 2-Oxoglutarate. 2 L-Glutamate + NADP+ <=> L-Glutamine + 2-Oxoglutarate + NADPH + H+ (R00114, EC 1.4.1.13). Catalysed by glutamate synthase (NADPH) large chain: gltB (G9X62_10500); glutamate synthase (NADPH) small chain: G9X62_10495.
- L-Glutamate <=> L-Glutamyl 5-phosphate. ATP + L-Glutamate <=> ADP + L-Glutamyl 5-phosphate (R00239, EC 2.7.2.11). Catalysed by glutamate 5-kinase: proB (G9X62_03385).
- N-Acetyl-L-glutamate <=> N-Acetyl-L-glutamate 5-phosphate. ATP + N-Acetyl-L-glutamate <=> ADP + N-Acetyl-L-glutamate 5-phosphate (R02649, EC 2.7.2.8). Catalysed by acetylglutamate kinase: argB (G9X62_08010).
- Uroporphyrinogen I <=> Coproporphyrinogen I. Uroporphyrinogen I <=> Coproporphyrinogen I + 4 CO2 (R04972, EC 4.1.1.37). Catalysed by uroporphyrinogen decarboxylase: hemE.
- Protoporphyrin <=> Magnesium protoporphyrin. ATP + Protoporphyrin + Magnesium cation + H2O <=> ADP + Orthophosphate + Magnesium protoporphyrin + 2 H+ (R03877, EC 6.6.1.1). Catalysed by magnesium chelatase subunit I: G9X62_00255.
- Heme <=> Heme O. Heme + H2O + trans,trans-Farnesyl diphosphate <=> Heme O + Diphosphate (R07411, EC 2.5.1.141). Catalysed by heme o synthase: cyoE (G9X62_01135).
- 3-Phospho-D-glycerate <=> 3-Phospho-D-glyceroyl phosphate. ATP + 3-Phospho-D-glycerate <=> ADP + 3-Phospho-D-glyceroyl phosphate (R01512, EC 2.7.2.3). Catalysed by phosphoglycerate kinase: G9X62_00860.
- 3-Phospho-D-glycerate <=> 3-Phosphonooxypyruvate. 3-Phospho-D-glycerate + NAD+ <=> 3-Phosphonooxypyruvate + NADH + H+ (R01513, EC 1.1.1.95). Catalysed by D-3-phosphoglycerate dehydrogenase / 2-oxoglutarate reductase: serA (G9X62_02165), G9X62_09015.
- L-Serine <=> Pyruvate. L-Serine <=> Pyruvate + Ammonia (R00220, EC 4.3.1.19). Catalysed by threonine dehydratase: ilvA (G9X62_07775).
- O-Phospho-L-serine <=> 3-Phosphonooxypyruvate. O-Phospho-L-serine + 2-Oxoglutarate <=> 3-Phosphonooxypyruvate + L-Glutamate (R04173, EC 2.6.1.52). Catalysed by phosphoserine aminotransferase: G9X62_02170, serC (G9X62_06090).
- L-Homocysteine <=> L-Methionine. 5-Methyltetrahydrofolate + L-Homocysteine <=> Tetrahydrofolate + L-Methionine (R00946, EC 2.1.1.13). Catalysed by 5-methyltetrahydrofolate--homocysteine methyltransferase: metH (G9X62_09125).
- 2-(2'-Methylthio)ethylmalic acid <=> 3-(2'-Methylthio)ethylmalic acid (R08620, EC 4.2.1.170). Catalysed by 3-isopropylmalate/(R)-2-methylmalate dehydratase large subunit: leuC.
- 2-Oxo-5-methylthiopentanoic acid <=> Homomethionine. 2-Oxo-5-methylthiopentanoic acid + L-Amino acid <=> Homomethionine + 2-Oxo acid (R08622, EC 2.6.1.-). Catalysed by branched-chain amino acid aminotransferase: G9X62_00950.
- D-Glycerate <=> 2-Phospho-D-glycerate. D-Glycerate + ATP <=> 2-Phospho-D-glycerate + ADP (R08572, EC 2.7.1.165). Catalysed by glycerate 2-kinase: G9X62_06110.
- 2-Phospho-D-glycerate <=> Phosphoenolpyruvate. 2-Phospho-D-glycerate <=> Phosphoenolpyruvate + H2O (R00658, EC 4.2.1.11). Catalysed by enolase 1/2/3: eno (G9X62_06280).
- 2-Phospho-D-glycerate <=> 3-Phospho-D-glycerate (R01518, EC 5.4.2.12). Catalysed by 2,3-bisphosphoglycerate-independent phosphoglycerate mutase: G9X62_06290.
- Ammonia <=> L-Glutamine. L-Glutamine + H2O <=> L-Glutamate + Ammonia (R00256, EC 3.5.1.2, 6.3.5.5). Catalysed by carbamoyl-phosphate synthase large subunit: carB; carbamoyl-phosphate synthase small subunit: carA; phosphoribosylformylglycinamidine synthase subunit PurQ / glutaminase: purQ (G9X62_03820).
- L-Proline <=> (S)-1-Pyrroline-5-carboxylate. L-Proline + NAD+ <=> (S)-1-Pyrroline-5-carboxylate + NADH + H+ (R01248, EC 1.5.1.2). Catalysed by pyrroline-5-carboxylate reductase: G9X62_01015.
- L-Proline <=> (S)-1-Pyrroline-5-carboxylate. L-Proline + NADP+ <=> (S)-1-Pyrroline-5-carboxylate + NADPH + H+ (R01251, EC 1.5.1.2). Catalysed by pyrroline-5-carboxylate reductase: G9X62_01015.
- L-Proline <=> (S)-1-Pyrroline-5-carboxylate. L-Proline + Quinone <=> (S)-1-Pyrroline-5-carboxylate + Hydroquinone (R01253, EC 1.5.5.2). Catalysed by proline dehydrogenase: G9X62_03445.
- ATP + Glycerol <=> ADP + sn-Glycerol 3-phosphate (R00847, EC 2.7.1.30). Catalysed by glycerol kinase: glpK (G9X62_06915).
- Links D-Glyceraldehyde and D-Glycerate. D-Glyceraldehyde + NAD+ + H2O <=> D-Glycerate + NADH + H+ (R01752, EC 1.2.1.3). Catalysed by aldehyde dehydrogenase (NAD+): G9X62_10160.
- CDP-diacylglycerol <=> Phosphatidylserine. CDP-diacylglycerol + L-Serine <=> CMP + Phosphatidylserine (R01800, EC 2.7.8.8). Catalysed by CDP-diacylglycerol---serine O-phosphatidyltransferase: pssA (G9X62_09145).
- Phosphatidylserine <=> Phosphatidylethanolamine. Phosphatidylserine <=> Phosphatidylethanolamine + CO2 (R02055, EC 4.1.1.65). Catalysed by phosphatidylserine decarboxylase: G9X62_01615.
- Phosphatidate <=> CDP-diacylglycerol. CTP + Phosphatidate <=> Diphosphate + CDP-diacylglycerol (R01799, EC 2.7.7.41). Catalysed by phosphatidate cytidylyltransferase: G9X62_08075.
- ADP <=> ATP. ATP + NDP <=> ADP + Nucleoside triphosphate (R00331, EC 2.7.4.6). Catalysed by nucleoside-diphosphate kinase: G9X62_02410.
- L-Ornithine <=> L-Glutamate 5-semialdehyde. L-Ornithine + 2-Oxoglutarate <=> L-Glutamate 5-semialdehyde + L-Glutamate (R00667, EC 2.6.1.13). Catalysed by ornithine--oxo-acid transaminase: rocD (G9X62_07515).
- L-Glutamate 5-semialdehyde <=> L-Glutamyl 5-phosphate. L-Glutamate 5-semialdehyde + Orthophosphate + NADP+ <=> L-Glutamyl 5-phosphate + NADPH + H+ (R03313, EC 1.2.1.41). Catalysed by glutamate-5-semialdehyde dehydrogenase: G9X62_08400.
- N-Acetyl-L-glutamate 5-semialdehyde <=> N-Acetyl-L-glutamate 5-phosphate. N-Acetyl-L-glutamate 5-semialdehyde + Orthophosphate + NADP+ <=> N-Acetyl-L-glutamate 5-phosphate + NADPH + H+ (R03443, EC 1.2.1.38). Catalysed by N-acetyl-gamma-glutamyl-phosphate reductase: G9X62_03365.
- sn-Glycerol 3-phosphate <=> Glycerone phosphate. sn-Glycerol 3-phosphate + NAD+ <=> Glycerone phosphate + NADH + H+ (R00842, EC 1.1.1.94). Catalysed by glycerol-3-phosphate dehydrogenase (NAD(P)+): G9X62_06870.
- sn-Glycerol 3-phosphate <=> Glycerone phosphate. sn-Glycerol 3-phosphate + NADP+ <=> Glycerone phosphate + NADPH + H+ (R00844, EC 1.1.1.94). Catalysed by glycerol-3-phosphate dehydrogenase (NAD(P)+): G9X62_06870.
- sn-Glycerol 3-phosphate <=> Glycerone phosphate. sn-Glycerol 3-phosphate + FAD <=> Glycerone phosphate + FADH2 (R00848, EC 1.1.5.3). Catalysed by glycerol-3-phosphate dehydrogenase: G9X62_06970.
- sn-Glycerol 3-phosphate <=> 1-Acyl-sn-glycerol 3-phosphate. Acyl phosphate + sn-Glycerol 3-phosphate <=> 1-Acyl-sn-glycerol 3-phosphate + Orthophosphate (R12241, EC 2.3.1.275). Catalysed by acyl phosphate:glycerol-3-phosphate acyltransferase: plsY (G9X62_02445).
- D-Ribulose 5-phosphate <=> D-Xylulose 5-phosphate (R01529, EC 5.1.3.1). Catalysed by ribulose-phosphate 3-epimerase: G9X62_10340.
- 2-Polyprenyl-6-methoxy-1,4-benzoquinone <=> 2-Polyprenyl-3-methyl-6-methoxy-1,4-benzoquinone. 2-Polyprenyl-6-methoxy-1,4-benzoquinone + S-Adenosyl-L-methionine <=> 2-Polyprenyl-3-methyl-6-methoxy-1,4-benzoquinone + S-Adenosyl-L-homocysteine (R08774). Catalysed by demethylmenaquinone methyltransferase / 2-methoxy-6-polyprenyl-1,4-benzoquinol methylase: ubiE.
- D-Fructose 6-phosphate <=> D-Fructose 1,6-bisphosphate. ATP + D-Fructose 6-phosphate <=> ADP + D-Fructose 1,6-bisphosphate (R00756, EC 2.7.1.11). Catalysed by 6-phosphofructokinase 1: pfkA (G9X62_10950).
- D-Fructose 1,6-bisphosphate <=> Glycerone phosphate + D-Glyceraldehyde 3-phosphate (R01068, EC 4.1.2.13). Catalysed by fructose-bisphosphate aldolase, class II: fbaA (G9X62_04610).
- D-Glyceraldehyde 3-phosphate <=> Glycerone phosphate (R01015, EC 5.3.1.1). Catalysed by triosephosphate isomerase (TIM): G9X62_04960.
- D-Glyceraldehyde 3-phosphate <=> 3-Phospho-D-glyceroyl phosphate. D-Glyceraldehyde 3-phosphate + Orthophosphate + NAD+ <=> 3-Phospho-D-glyceroyl phosphate + NADH + H+ (R01061, EC 1.2.1.12). Catalysed by glyceraldehyde 3-phosphate dehydrogenase (phosphorylating): gap (G9X62_09560).
- D-Glyceraldehyde 3-phosphate + D-Fructose 6-phosphate <=> D-Erythrose 4-phosphate + D-Xylulose 5-phosphate. D-Fructose 6-phosphate + D-Glyceraldehyde 3-phosphate <=> D-Erythrose 4-phosphate + D-Xylulose 5-phosphate (R01067, EC 2.2.1.1). Catalysed by transketolase: G9X62_10545, G9X62_10550.
- D-Glyceraldehyde 3-phosphate + Sedoheptulose 7-phosphate <=> D-Xylulose 5-phosphate + D-Ribose 5-phosphate. Sedoheptulose 7-phosphate + D-Glyceraldehyde 3-phosphate <=> D-Ribose 5-phosphate + D-Xylulose 5-phosphate (R01641, EC 2.2.1.1). Catalysed by transketolase: G9X62_10545, G9X62_10550.
- D-Ribose 5-phosphate <=> 5-Phospho-alpha-D-ribose 1-diphosphate. ATP + D-Ribose 5-phosphate <=> AMP + 5-Phospho-alpha-D-ribose 1-diphosphate (R01049, EC 2.7.6.1). Catalysed by ribose-phosphate pyrophosphokinase: G9X62_10100.
- D-Ribose 5-phosphate <=> D-Ribulose 5-phosphate (R01056, EC 5.3.1.6). Catalysed by ribose 5-phosphate isomerase B: rpiB (G9X62_00435).
- D-Glyceraldehyde 3-phosphate + Sedoheptulose 7-phosphate <=> D-Erythrose 4-phosphate + D-Fructose 6-phosphate. Sedoheptulose 7-phosphate + D-Glyceraldehyde 3-phosphate <=> D-Erythrose 4-phosphate + D-Fructose 6-phosphate (R08575, EC 2.2.1.2). Catalysed by transaldolase: fsa (G9X62_09065).
- 2-Oxoadipate <=> Glutaryl-CoA. 2-Oxoadipate + CoA + NAD+ <=> Glutaryl-CoA + CO2 + NADH + H+ (R01933, EC 1.2.1.-). Catalysed by dihydrolipoyl dehydrogenase: lpdA; 2-oxoglutarate dehydrogenase E2 component (dihydrolipoamide succinyltransferase): odhB, G9X62_10000.
- Indole <=> L-Tryptophan. L-Serine + Indole <=> L-Tryptophan + H2O (R00674, EC 4.2.1.20). Catalysed by tryptophan synthase alpha chain: G9X62_01270; tryptophan synthase beta chain: trpB.
- L-Arginine <=> Agmatine. L-Arginine <=> Agmatine + CO2 (R00566, EC 4.1.1.19). Catalysed by arginine decarboxylase: G9X62_06910.
- Agmatine <=> N-Carbamoylputrescine. Agmatine + H2O <=> N-Carbamoylputrescine + Ammonia (R01416, EC 3.5.3.12). Catalysed by agmatine deiminase: G9X62_00505.
- Agmatine <=> N1-[(S)-3-amino-3-carboxypropyl]agmatine. N1-[(S)-3-amino-3-carboxypropyl]agmatine + NADP+ + H2O <=> Agmatine + L-Aspartate 4-semialdehyde + NADPH + H+ (R13291, EC 1.5.1.55). Catalysed by carboxyaminopropylagmatine dehydrogenase: G9X62_10735.
- N1-[(S)-3-amino-3-carboxypropyl]agmatine <=> N1-(3-Aminopropyl)agmatine. N1-[(S)-3-amino-3-carboxypropyl]agmatine <=> N1-(3-Aminopropyl)agmatine + CO2 (R13284, EC 4.1.1.127). Catalysed by carboxyaminopropylagmatine decarboxylase: nspC (G9X62_10730).
- Isocitrate <=> Oxalosuccinate. Isocitrate + NADP+ <=> Oxalosuccinate + NADPH + H+ (R01899, EC 1.1.1.42). Catalysed by isocitrate dehydrogenase: G9X62_01850.
- Oxalosuccinate <=> 2-Oxoglutarate. Oxalosuccinate <=> 2-Oxoglutarate + CO2 (R00268, EC 1.1.1.42). Catalysed by isocitrate dehydrogenase: G9X62_01850.
- (S)-Malate <=> Fumarate. (S)-Malate <=> Fumarate + H2O (R01082, EC 4.2.1.2). Catalysed by fumarate hydratase, class II: fumC (G9X62_00880).
- D-Glucose 1-phosphate <=> alpha-D-Glucose 6-phosphate (R00959, EC 5.4.2.2). Catalysed by phosphoglucomutase: G9X62_02755.
- alpha-D-Glucose 6-phosphate <=> beta-D-Glucose 6-phosphate (R02739, EC 5.3.1.9). Catalysed by glucose-6-phosphate isomerase: pgi (G9X62_10665).
- alpha-D-Glucose 6-phosphate <=> beta-D-Fructose 6-phosphate (R02740, EC 5.3.1.9). Catalysed by glucose-6-phosphate isomerase: pgi.
- alpha-D-Glucose 6-phosphate <=> D-Fructose 6-phosphate (R13199, EC 5.3.1.9). Catalysed by glucose-6-phosphate isomerase: pgi.
- D-Glucose 1-phosphate <=> D-Glucose 6-phosphate (R08639, EC 5.4.2.2). Catalysed by phosphoglucomutase: G9X62_02755.
- D-Glucose 6-phosphate <=> D-Glucose. ATP + D-Glucose <=> ADP + D-Glucose 6-phosphate (R00299, EC 2.7.1.2). Catalysed by glucokinase: G9X62_03605.
- D-Glucono-1,5-lactone <=> D-Gluconic acid. D-Glucono-1,5-lactone + H2O <=> D-Gluconic acid (R01519, EC 3.1.1.17). Catalysed by gluconolactonase: G9X62_02285.
- D-Glucose 6-phosphate <=> D-Fructose 6-phosphate (R00771, EC 5.3.1.9). Catalysed by glucose-6-phosphate isomerase: pgi.
- 1D-myo-Inositol 3-phosphate <=> myo-Inositol. 1D-myo-Inositol 3-phosphate + H2O <=> myo-Inositol + Orthophosphate (R01187, EC 3.1.3.25). Catalysed by myo-inositol-1(or 4)-monophosphatase: G9X62_08705.
- L-Homoserine <=> O-Succinyl-L-homoserine. Succinyl-CoA + L-Homoserine <=> CoA + O-Succinyl-L-homoserine (R01777, EC 2.3.1.46). Catalysed by homoserine O-acetyltransferase/O-succinyltransferase: metX (G9X62_02045).
- O-Succinyl-L-homoserine <=> Succinate + L-Cystathionine. O-Succinyl-L-homoserine + L-Cysteine <=> L-Cystathionine + Succinate (R03260, EC 2.5.1.48). Catalysed by cystathionine gamma-synthase: G9X62_06590.
- Succinate <=> Succinyl-CoA. ATP + Succinate + CoA <=> ADP + Orthophosphate + Succinyl-CoA (R00405, EC 6.2.1.5). Catalysed by succinyl-CoA synthetase alpha subunit: sucD (G9X62_07820); succinyl-CoA synthetase beta subunit: sucC (G9X62_10565).
- Succinate <=> Fumarate. Quinone + Succinate <=> Hydroquinone + Fumarate (R02164, EC 1.3.5.1). Catalysed by succinate dehydrogenase flavoprotein subunit: G9X62_03625; succinate dehydrogenase iron-sulfur subunit: G9X62_03620; succinate dehydrogenase cytochrome b subunit: G9X62_03630.
- L-Threonine <=> Glycine. L-Threonine <=> Glycine + Acetaldehyde (R00751, EC 4.1.2.48). Catalysed by threonine aldolase: G9X62_00180.
- L-Threonine <=> 2-Oxobutanoate. L-Threonine <=> 2-Oxobutanoate + Ammonia (R00996, EC 4.3.1.19). Catalysed by threonine dehydratase: ilvA.
- (3R,2'S)-Myxol 2'-alpha-L-fucoside <=> (3S,2'S)-4-Ketomyxol 2'-alpha-L-fucoside. (3R,2'S)-Myxol 2'-alpha-L-fucoside + 2 Reduced acceptor + 2 Oxygen <=> (3S,2'S)-4-Ketomyxol 2'-alpha-L-fucoside + 2 Acceptor + 3 H2O (R07557, EC 1.14.99.64). Catalysed by beta-carotene/zeaxanthin 4-ketolase: G9X62_08050.
- beta-Citronellol <=> (R)-(+)-Citronellal. beta-Citronellol + NAD+ <=> (R)-(+)-Citronellal + NADH + H+ (R10125, EC 1.1.1.-). Catalysed by citronellol/citronellal dehydrogenase: G9X62_02155.
- Links Echinenone and 3'-Hydroxyechinenone. Echinenone + 2 Reduced ferredoxin + H+ + Oxygen <=> 3'-Hydroxyechinenone + 2 Oxidized ferredoxin + H2O (R07561, EC 1.14.15.24). Catalysed by beta-carotene 3-hydroxylase: G9X62_06835.
- Links 3'-Hydroxyechinenone and Phoenicoxanthin. 3'-Hydroxyechinenone + 2 Reduced acceptor + 2 Oxygen <=> Phoenicoxanthin + 2 Acceptor + 3 H2O (R07566, EC 1.14.99.64). Catalysed by beta-carotene/zeaxanthin 4-ketolase: G9X62_08050.
- Links 3'-Hydroxyechinenone and Adonixanthin. 3'-Hydroxyechinenone + 2 Reduced ferredoxin + H+ + Oxygen <=> Adonixanthin + 2 Oxidized ferredoxin + H2O (R07569, EC 1.14.15.24). Catalysed by beta-carotene 3-hydroxylase: G9X62_06835.
- Adonixanthin <=> Astaxanthin. Adonixanthin + 2 Reduced acceptor + 2 Oxygen <=> Astaxanthin + 2 Acceptor + 3 H2O (R07573, EC 1.14.99.64). Catalysed by beta-carotene/zeaxanthin 4-ketolase: G9X62_08050.
- Echinenone <=> 3-Hydroxyechinenone. Echinenone + 2 Reduced ferredoxin + H+ + Oxygen <=> 3-Hydroxyechinenone + 2 Oxidized ferredoxin + H2O (R07562, EC 1.14.15.24). Catalysed by beta-carotene 3-hydroxylase: G9X62_06835.
- 3-Hydroxyechinenone <=> Phoenicoxanthin. 3-Hydroxyechinenone + 2 Reduced acceptor + 2 Oxygen <=> Phoenicoxanthin + 2 Acceptor + 3 H2O (R07567, EC 1.14.99.63). Catalysed by beta-carotene/zeaxanthin 4-ketolase: G9X62_08050.
- 3-Hydroxyechinenone <=> Adonixanthin. 3-Hydroxyechinenone + 2 Reduced ferredoxin + H+ + Oxygen <=> Adonixanthin + 2 Oxidized ferredoxin + H2O (R07570, EC 1.14.15.24). Catalysed by beta-carotene 3-hydroxylase: G9X62_06835.
- Zeaxanthin <=> Adonixanthin. Zeaxanthin + 2 Reduced acceptor + 2 Oxygen <=> Adonixanthin + 2 Acceptor + 3 H2O (R07571, EC 1.14.99.64). Catalysed by beta-carotene/zeaxanthin 4-ketolase: G9X62_08050.
- Links beta-Cryptoxanthin and 3'-Hydroxyechinenone. beta-Cryptoxanthin + 2 Reduced acceptor + 2 Oxygen <=> 3'-Hydroxyechinenone + 2 Acceptor + 3 H2O (R07564, EC 1.14.99.63). Catalysed by beta-carotene/zeaxanthin 4-ketolase: G9X62_08050.
- beta-Cryptoxanthin <=> 3-Hydroxyechinenone. beta-Cryptoxanthin + 2 Reduced acceptor + 2 Oxygen <=> 3-Hydroxyechinenone + 2 Acceptor + 3 H2O (R07565, EC 1.14.99.64). Catalysed by beta-carotene/zeaxanthin 4-ketolase: G9X62_08050.
- Fe-coproporphyrin III <=> Coproporphyrin III. Fe-coproporphyrin III + 2 H+ <=> Coproporphyrin III + Fe2+ (R11329, EC 4.99.1.9). Catalysed by protoporphyrin/coproporphyrin ferrochelatase: hemH.
- Aminofructose 6-phosphate <=> Iminoerythrose 4-phosphate. Aminofructose 6-phosphate + D-Ribose 5-phosphate <=> Iminoerythrose 4-phosphate + Sedoheptulose 7-phosphate (R06590, EC 2.2.1.1). Catalysed by transketolase: G9X62_10545, G9X62_10550.
- AMP <=> ADP. ATP + AMP <=> 2 ADP (R00127, EC 2.7.4.3). Catalysed by adenylate kinase: G9X62_07885.
- IMP <=> 1-(5'-Phosphoribosyl)-5-formamido-4-imidazolecarboxamide. IMP + H2O <=> 1-(5'-Phosphoribosyl)-5-formamido-4-imidazolecarboxamide (R01127, EC 3.5.4.10). Catalysed by phosphoribosylaminoimidazolecarboxamide formyltransferase / IMP cyclohydrolase: purH (G9X62_08280).
- IMP <=> Xanthosine 5'-phosphate. IMP + NAD+ + H2O <=> Xanthosine 5'-phosphate + NADH + H+ (R01130, EC 1.1.1.205). Catalysed by IMP dehydrogenase: guaB (G9X62_02490).
- Xanthosine 5'-phosphate <=> Xanthosine. Xanthosine 5'-phosphate + H2O <=> Xanthosine + Orthophosphate (R02719, EC 3.1.3.5). Catalysed by 5'/3'-nucleotidase: surE (G9X62_09935).
- L-Asparagine <=> L-Aspartate. L-Asparagine + H2O <=> L-Aspartate + Ammonia (R00485, EC 3.5.1.1). Catalysed by L-asparaginase: G9X62_05380.
- Sulfate <=> Adenylyl sulfate. ATP + Sulfate <=> Diphosphate + Adenylyl sulfate (R00529, EC 2.7.7.4). Catalysed by sulfate adenylyltransferase subunit 1: G9X62_06840; sulfate adenylyltransferase subunit 2: cysD (G9X62_06845).
- N-Acetylornithine <=> L-Ornithine. N-Acetylornithine + H2O <=> Acetate + L-Ornithine (R00669, EC 3.5.1.16). Catalysed by acetylornithine deacetylase: G9X62_08005.
- Ethanol <=> Acetaldehyde. Ethanol + NADP+ <=> Acetaldehyde + NADPH + H+ (R00746, EC 1.1.1.2). Catalysed by alcohol dehydrogenase (NADP+): G9X62_05390.
- 5-Phosphoribosylamine <=> 5-Phospho-alpha-D-ribose 1-diphosphate. 5-Phosphoribosylamine + Diphosphate + L-Glutamate <=> L-Glutamine + 5-Phospho-alpha-D-ribose 1-diphosphate + H2O (R01072, EC 2.4.2.14). Catalysed by amidophosphoribosyltransferase: G9X62_07450.
- L-Leucine <=> 4-Methyl-2-oxopentanoate. L-Leucine + 2-Oxoglutarate <=> 4-Methyl-2-oxopentanoate + L-Glutamate (R01090, EC 2.6.1.42). Catalysed by branched-chain amino acid aminotransferase: G9X62_00950.
- Butanoyl-CoA <=> Crotonoyl-CoA. Butanoyl-CoA + NAD+ <=> Crotonoyl-CoA + NADH + H+ (R01171, EC 1.3.1.44). Catalysed by enoyl-[acyl-carrier protein] reductase / trans-2-enoyl-CoA reductase (NAD+): G9X62_05840.
- Butanoyl-CoA <=> Crotonoyl-CoA. Butanoyl-CoA + FAD <=> FADH2 + Crotonoyl-CoA (R01175, EC 1.3.8.7). Catalysed by acyl-CoA dehydrogenase: G9X62_09735.
- alpha-D-Glucose <=> beta-D-Glucose (R01602, EC 5.1.3.3). Catalysed by aldose 1-epimerase: G9X62_06175.
- beta-D-Glucose <=> beta-D-Glucose 6-phosphate. ATP + beta-D-Glucose <=> ADP + beta-D-Glucose 6-phosphate (R01600, EC 2.7.1.2). Catalysed by glucokinase: G9X62_03605.
- alpha-D-Glucose <=> alpha-D-Glucose 6-phosphate. ATP + alpha-D-Glucose <=> ADP + alpha-D-Glucose 6-phosphate (R01786, EC 2.7.1.2). Catalysed by glucokinase: G9X62_03605.
- N-Acetylornithine <=> N-Acetyl-L-glutamate 5-semialdehyde. N-Acetylornithine + 2-Oxoglutarate <=> N-Acetyl-L-glutamate 5-semialdehyde + L-Glutamate (R02283, EC 2.6.1.11). Catalysed by acetylornithine/N-succinyldiaminopimelate aminotransferase: G9X62_03360.
- (S)-2-Methylbutanoyl-CoA <=> 2-Methylbut-2-enoyl-CoA. (S)-2-Methylbutanoyl-CoA + Acceptor <=> 2-Methylbut-2-enoyl-CoA + Reduced acceptor (R03172, EC 1.3.8.7). Catalysed by acyl-CoA dehydrogenase: G9X62_09735.
- 5-Phosphoribosylamine <=> 5'-Phosphoribosylglycinamide. ATP + 5-Phosphoribosylamine + Glycine <=> ADP + Orthophosphate + 5'-Phosphoribosylglycinamide (R04144, EC 6.3.4.13). Catalysed by phosphoribosylamine---glycine ligase: purD (G9X62_04350).
- 5'-Phosphoribosylglycinamide <=> 5'-Phosphoribosyl-N-formylglycinamide. 10-Formyltetrahydrofolate + 5'-Phosphoribosylglycinamide <=> Tetrahydrofolate + 5'-Phosphoribosyl-N-formylglycinamide (R04325, EC 2.1.2.2). Catalysed by phosphoribosylglycinamide formyltransferase 1: purN (G9X62_01680).
- 5'-Phosphoribosyl-N-formylglycinamide <=> 2-(Formamido)-N1-(5'-phosphoribosyl)acetamidine. ATP + 5'-Phosphoribosyl-N-formylglycinamide + L-Glutamine + H2O <=> ADP + Orthophosphate + 2-(Formamido)-N1-(5'-phosphoribosyl)acetamidine + L-Glutamate (R04463, EC 6.3.5.3). Catalysed by phosphoribosylformylglycinamidine synthase subunit PurS: purS (G9X62_09140); phosphoribosylformylglycinamidine synthase subunit PurQ / glutaminase: purQ; phosphoribosylformylglycinamidine synthase subunit PurL: purL (G9X62_00385).
- 2-(Formamido)-N1-(5'-phosphoribosyl)acetamidine <=> Aminoimidazole ribotide. ATP + 2-(Formamido)-N1-(5'-phosphoribosyl)acetamidine <=> ADP + Orthophosphate + Aminoimidazole ribotide (R04208, EC 6.3.3.1). Catalysed by phosphoribosylformylglycinamidine cyclo-ligase: G9X62_04985.
- Aminoimidazole ribotide <=> 5-Carboxyamino-1-(5-phospho-D-ribosyl)imidazole. ATP + Aminoimidazole ribotide + HCO3- <=> ADP + Orthophosphate + 5-Carboxyamino-1-(5-phospho-D-ribosyl)imidazole (R07404, EC 6.3.4.18). Catalysed by 5-(carboxyamino)imidazole ribonucleotide synthase: G9X62_01795.
- 5-Carboxyamino-1-(5-phospho-D-ribosyl)imidazole <=> 1-(5-Phospho-D-ribosyl)-5-amino-4-imidazolecarboxylate (R07405, EC 5.4.99.18). Catalysed by 5-(carboxyamino)imidazole ribonucleotide mutase: purE (G9X62_01800).
- 1-(5-Phospho-D-ribosyl)-5-amino-4-imidazolecarboxylate <=> 1-(5'-Phosphoribosyl)-5-amino-4-(N-succinocarboxamide)-imidazole. ATP + 1-(5-Phospho-D-ribosyl)-5-amino-4-imidazolecarboxylate + L-Aspartate <=> ADP + Orthophosphate + 1-(5'-Phosphoribosyl)-5-amino-4-(N-succinocarboxamide)-imidazole (R04591, EC 6.3.2.6). Catalysed by phosphoribosylaminoimidazole-succinocarboxamide synthase: G9X62_10510.
- 1-(5'-Phosphoribosyl)-5-amino-4-(N-succinocarboxamide)-imidazole <=> 1-(5'-Phosphoribosyl)-5-amino-4-imidazolecarboxamide. 1-(5'-Phosphoribosyl)-5-amino-4-(N-succinocarboxamide)-imidazole <=> Fumarate + 1-(5'-Phosphoribosyl)-5-amino-4-imidazolecarboxamide (R04559, EC 4.3.2.2). Catalysed by adenylosuccinate lyase: purB (G9X62_01230).
- 1-(5'-Phosphoribosyl)-5-amino-4-imidazolecarboxamide <=> 1-(5'-Phosphoribosyl)-5-formamido-4-imidazolecarboxamide. 10-Formyltetrahydrofolate + 1-(5'-Phosphoribosyl)-5-amino-4-imidazolecarboxamide <=> Tetrahydrofolate + 1-(5'-Phosphoribosyl)-5-formamido-4-imidazolecarboxamide (R04560, EC 2.1.2.3). Catalysed by phosphoribosylaminoimidazolecarboxamide formyltransferase / IMP cyclohydrolase: purH.
- 2-Octaprenyl-6-methoxy-1,4-benzoquinone <=> 2-Octaprenyl-3-methyl-6-methoxy-1,4-benzoquinone. 2-Octaprenyl-6-methoxy-1,4-benzoquinone + S-Adenosyl-L-methionine <=> 2-Octaprenyl-3-methyl-6-methoxy-1,4-benzoquinone + S-Adenosyl-L-homocysteine (R04990). Catalysed by demethylmenaquinone methyltransferase / 2-methoxy-6-polyprenyl-1,4-benzoquinol methylase: ubiE.
- UDP-glucose <=> Amylose. UDP-glucose + Amylose <=> UDP + Amylose (R00292, EC 2.4.1.11). Catalysed by glycogen synthase: G9X62_07370.
- D-Fructose <=> D-Fructose 6-phosphate. ATP + D-Fructose <=> ADP + D-Fructose 6-phosphate (R00760, EC 2.7.1.4). Catalysed by fructokinase: G9X62_00810, G9X62_08215.
- Enzyme N6-(dihydrolipoyl)lysine + NAD+ <=> Enzyme N6-(lipoyl)lysine + NADH + H+ (R07618, EC 1.8.1.4). Catalysed by dihydrolipoyl dehydrogenase: lpdA.

Other genes on the map
- plsX (G9X62_02385): phosphate acyltransferase PlsX [K03621; EC 2.3.1.274]
- G9X62_00600: carbon-nitrogen hydrolase [K12251; EC 3.5.1.53]

Modules complete in this genome
- Lysine biosynthesis, DAP aminotransferase pathway, aspartate => lysine (M00527)
- Valine/isoleucine biosynthesis, pyruvate => valine / 2-oxobutanoate => isoleucine (M00019)
- Tryptophan biosynthesis, chorismate => tryptophan (M00023)
- Histidine biosynthesis, PRPP => histidine (M00026)
- Threonine biosynthesis, aspartate => homoserine => threonine (M00018)
- Heme biosynthesis, plants and bacteria, glutamate => heme (M00121)
- Leucine biosynthesis, 2-oxoisovalerate => 2-oxoisocaproate (M00432)
- dTDP-L-Rha biosynthesis, Glc-1P => dTDP-L-Rha (M00793)
- Astaxanthin biosynthesis, beta-carotene => astaxanthin (M01044)

Related pathways
- Glycolysis / Gluconeogenesis; Citrate cycle (TCA cycle); Pentose phosphate pathway; Ascorbate and aldarate metabolism; Ubiquinone and other terpenoid-quinone biosynthesis; Arginine biosynthesis; Purine metabolism; Alanine, aspartate and glutamate metabolism; Glycine, serine and threonine metabolism; Monobactam biosynthesis; Cysteine and methionine metabolism; Valine, leucine and isoleucine degradation; Valine, leucine and isoleucine biosynthesis; Lysine biosynthesis; Carbapenem biosynthesis; Histidine metabolism; Tryptophan metabolism; Phenylalanine, tyrosine and tryptophan biosynthesis; Novobiocin biosynthesis; Phenazine biosynthesis; Cyanoamino acid metabolism; Starch and sucrose metabolism; Streptomycin biosynthesis; Polyketide sugar unit biosynthesis; Acarbose and validamycin biosynthesis; Glycerophospholipid metabolism; alpha-Linolenic acid metabolism; Glyoxylate and dicarboxylate metabolism; Butanoate metabolism; Riboflavin metabolism; Pantothenate and CoA biosynthesis; Porphyrin metabolism; Terpenoid backbone biosynthesis; Carotenoid biosynthesis
